SRR9220141.asm1 (Gibbons-Lab/2021_microbiome_course_data): Glyoxylate Metabolism
Organism: an organism or community that the file does not name
4 reactions and 4 genes.
The model file names no subsystems; reactions are grouped by the subsystem or pathway that their identifiers have in BiGG, VMH, KEGG or MetaCyc, so a group may be only a fragment of its pathway.

- 2 Glyoxylate + H+ -> 2-Hydroxy-3-oxopropanoate + CO2 in the cytosol. Glyoxalate carboligase (EC 4.1.1.47), encoded by k141_21_9.
- ATP + (R)-Glycerate -> 3-Phospho-D-glycerate + ADP + H+ in the cytosol. Glycerate kinase (EC 2.7.1.31), encoded by k141_167_3.
- Glyoxylate + H+ + NADH -> Glycolate + NAD+ in the cytosol. Glycolate dehydrogenase (NAD) (EC 1.1.1.26, 1.1.1.29, 1.1.1.79), encoded by k141_60_8 or k141_96_50.
- Glyoxylate + H+ + NADPH -> Glycolate + NADP+ in the cytosol. Glycolate dehydrogenase (NADP) (EC 1.1.1.79), encoded by k141_60_8.